1590.4735 (emmamglass/ProbioticsAndWomensHealth): Pyrimidine metabolism
Organism: Lactiplantibacillus plantarum
63 reactions and 50 genes.
The model file names no subsystems; reactions are grouped by the subsystem or pathway that their identifiers have in BiGG, VMH, KEGG or MetaCyc, so a group may be only a fragment of its pathway.
Gene identifiers with a prefix, such as tco:Theco_1499, appear to be sequence matches in KEGG and can belong to other species.

1. 5'-Nucleotidase (Dcmp) (rxn29952_c), EC 3.1.3.-, 3.1.3.5
   dCMP + H2O -> Deoxycytidine + Phosphate  (cytosol)
   Genes: tco:Theco_1499 or jeo:JMA_26230 or wei:EQG49_06470 or bih:BIP78_1623 or vdn:NCTC11831_00268

2. Cytidine-5'-Monophosphate Phosphohydrolase (rxn32982_c), EC 3.1.3.5, 3.1.3.91
   CMP + H2O -> Cytidine + Phosphate  (cytosol)
   Genes: tco:Theco_1499 or jeo:JMA_26230 or wei:EQG49_06470 or bih:BIP78_1623

3. dCTP:cytidine 5'-phosphotransferase (rxn01705_c), EC 2.7.1.48
   dCTP + Cytidine <-> CMP + H+ + dCDP  (cytosol)
   Genes: lpl:lp_1562

4. Dcdp Phosphotransferase (rxn32308_c), EC 2.7.4.6
   dCDP + ATP <-> dCTP + ADP  (cytosol)
   Genes: lps:LPST_C0196

5. dCTP:uridine 5'-phosphotransferase (rxn01674_c), EC 2.7.1.48
   Uridine + dCTP <-> H+ + UMP + dCDP  (cytosol)
   Genes: lpl:lp_1562

6. Rxnqt-4150 (rxn31059_c), EC 3.1.3.5
   UMP + H2O -> Uridine + Phosphate  (cytosol)
   Genes: tco:Theco_1499 or jeo:JMA_26230 or wei:EQG49_06470 or bih:BIP78_1623

7. ITP:uridine 5'-phosphotransferase (rxn00715_c), EC 2.7.1.48
   ITP + Uridine <-> H+ + IDP + UMP  (cytosol)
   Genes: lpl:lp_1562

8. ITP:cytidine 5'-phosphotransferase (rxn00707_c), EC 2.7.1.48
   ITP + Cytidine <-> CMP + H+ + IDP  (cytosol)
   Genes: lpl:lp_1562

9. Ump Kinase (rxn32095_c), EC 2.7.4.14, 2.7.4.22, 2.7.4.4
   ATP + H+ + UMP <-> ADP + UDP  (cytosol)
   Genes: lpl:lp_1883 or lpl:lp_2053

10. dUTP:uridine 5'-phosphotransferase (rxn01679_c), EC 2.7.1.48
   Uridine + dUTP <-> H+ + UMP + dUDP  (cytosol)
   Genes: lpl:lp_1562

11. dGTP:uridine 5'-phosphotransferase (rxn01370_c), EC 2.7.1.48
   dGTP + Uridine <-> H+ + UMP + dGDP  (cytosol)
   Genes: lpl:lp_1562

12. GTP:uridine 5'-phosphotransferase (rxn38833_c), EC 2.7.1.48
   GTP + Uridine <-> GDP + H+ + UMP  (cytosol)
   Genes: lpl:lp_1562

13. UTP:uridine 5'-phosphotransferase (rxn00712_c), EC 2.7.1.48
   UTP + Uridine <-> UDP + H+ + UMP  (cytosol)
   Genes: lpl:lp_1562

14. dTTP:uridine 5'-phosphotransferase (rxn01516_c), EC 2.7.1.48
   Uridine + TTP <-> H+ + UMP + dTDP  (cytosol)
   Genes: lpl:lp_1562

15. ATP:uridine 5'-phosphotransferase (rxn38831_c), EC 2.7.1.48
   ATP + Uridine <-> ADP + H+ + UMP  (cytosol)
   Genes: lpl:lp_1562

16. dATP:uridine 5'-phosphotransferase (rxn01129_c), EC 2.7.1.48
   dATP + Uridine <-> H+ + UMP + dADP  (cytosol)
   Genes: lpl:lp_1562

17. dATP:cytidine 5'-phosphotransferase (rxn01128_c), EC 2.7.1.48
   dATP + Cytidine <-> CMP + H+ + dADP  (cytosol)
   Genes: lpl:lp_1562

18. Dtdp Phosphotransferase (rxn32898_c), EC 2.7.4.6
   dTDP + ATP <-> TTP + ADP  (cytosol)
   Genes: lps:LPST_C0196

19. dTTP:cytidine 5'-phosphotransferase (rxn01515_c), EC 2.7.1.48
   TTP + Cytidine <-> CMP + H+ + dTDP  (cytosol)
   Genes: lpl:lp_1562

20. Thymidylate Kinase (rxn33672_c), EC 2.7.4.12, 2.7.4.13, 2.7.4.9
   ATP + H+ + dTMP <-> ADP + dTDP  (cytosol)
   Genes: lpl:lp_0703

21. dGTP:cytidine 5'-phosphotransferase (rxn01510_c), EC 2.7.1.48
   dGTP + Cytidine <-> CMP + H+ + dGDP  (cytosol)
   Genes: lpl:lp_1562

22. Dudp Phosphotransferase (rxn33340_c), EC 2.7.4.6
   dUDP + ATP <-> dUTP + ADP  (cytosol)
   Genes: lps:LPST_C0196

23. Dutp Pyrophosphatase (rxn32257_c), EC 3.6.1.19, 3.6.1.23
   H2O + dUTP -> PPi + 2 H+ + dUMP  (cytosol)
   Genes: lpl:lp_2267 or ntr:B0W44_04475 or lps:LPST_C2715 or lpl:lp_0604

24. 5'-Nucleotidase (Dump) (rxn29956_c), EC 3.1.3.5
   dUMP + H2O -> Deoxyuridine + Phosphate  (cytosol)
   Genes: tco:Theco_1499 or jeo:JMA_26230 or wei:EQG49_06470 or bih:BIP78_1623 or vdn:NCTC11831_00268

25. ATP:deoxyuridine 5'-phosphotransferase (rxn01518_c), EC 2.7.1.21
   ATP + Deoxyuridine <-> ADP + H+ + dUMP  (cytosol)
   Genes: lpl:lp_2379

26. ATP:dUMP phosphotransferase (rxn30447_c), EC 2.7.4.4, 2.7.4.9
   ATP + H+ + dUMP <-> ADP + dUDP  (cytosol)
   Genes: lpl:lp_0703

27. 2'-Deoxyuridine 5'-diphosphate:oxidized-thioredoxin (rxn30431_c), EC 1.17.4.1
   trdrd + UDP <-> trdox + H2O + dUDP  (cytosol)
   Genes: lpl:lp_0692 or jpo:G7058_09485 or lpj:JDM1_0566

28. dUTP:cytidine 5'-phosphotransferase (rxn01706_c), EC 2.7.1.48
   dUTP + Cytidine <-> CMP + H+ + dUDP  (cytosol)
   Genes: lpl:lp_1562

29. 2'-Deoxycytidine diphosphate:oxidized-thioredoxin 2'-oxidoreductase (rxn30430_c), EC 1.17.4.1
   CDP + trdrd <-> H2O + dCDP + trdox  (cytosol)
   Genes: lpl:lp_0692 or jpo:G7058_09485 or lpj:JDM1_0566

30. Cytidylate Kinase (rxn28376_c), EC 2.7.4.14, 2.7.4.25
   ATP + H+ + dCMP <-> ADP + dCDP  (cytosol)
   Genes: lpl:lp_1883

31. Thioredoxin Reductase (Nadph) (rxn32758_c), EC 1.6.4.5, 1.8.1.9
   NADPH + H+ + trdox <-> NADP + trdrd  (cytosol)
   Genes: mcht:MCHIJ_41150 or elm:ELI_0642 or mche:BB28_13670 or ssam:E3D00_03060 or lpl:lp_0761

32. Dcmp Aminohydrolase (rxn31917_c), EC 3.5.4.12
   H2O + H+ + dCMP <-> NH3 + dUMP  (cytosol)
   Genes: lpl:lp_2130

33. 5,10-Methylenetetrahydrofolate:dUMP C-methyltransferase (rxn32556_c), EC 2.1.1.45
   5-10-Methylenetetrahydrofolate + dUMP -> dTMP + Dihydrofolate  (cytosol)
   Genes: lps:LPST_C1500

34. 5'-nucleotidase (dTMP) (rxn29955_c), EC 3.1.3.35, 3.1.3.5
   dTMP + H2O -> Thymidine + Phosphate  (cytosol)
   Genes: tco:Theco_1499 or jeo:JMA_26230 or wei:EQG49_06470 or bih:BIP78_1623 or vdn:NCTC11831_00268

35. ATP:thymidine 5'-phosphotransferase (rxn01143_c), EC 2.7.1.21
   Thymidine + ATP <-> dTMP + ADP + H+  (cytosol)
   Genes: lpl:lp_2379

36. deoxyuridine:orthophosphate 2-deoxy-D-ribosyltransferase (rxn01799_c), EC 2.4.2.1, 2.4.2.23, 2.4.2.3
   Phosphate + Deoxyuridine <-> deoxyribose-1-phosphate + Uracil  (cytosol)
   Genes: tes:BW730_15735

37. UMP diphosphorylase (rxn29942_c), EC 2.4.2.9
   Uracil + PRPP -> PPi + H+ + UMP  (cytosol)
   Genes: lps:LPST_C2224 or lpl:lp_1782 or lpl:lp_2374

38. Uridine:Phosphate Alpha-D-Ribosyltransferase (rxn01366_c), EC 2.4.2.2, 2.4.2.3
   Phosphate + Uridine <-> Uracil + Ribose 1-phosphate  (cytosol)
   Genes: tes:BW730_15735

39. UTP:cytidine 5'-phosphotransferase (rxn00368_c), EC 2.7.1.48
   UTP + Cytidine <-> UDP + CMP + H+  (cytosol)
   Genes: lpl:lp_1562

40. ATP:cytidine 5'-phosphotransferase (rxn00365_c), EC 2.7.1.-, 2.7.1.213, 2.7.1.48
   ATP + Cytidine <-> ADP + CMP + H+  (cytosol)
   Genes: lpl:lp_1562

41. GTP:cytidine 5'-phosphotransferase (rxn00369_c), EC 2.7.1.-, 2.7.1.48
   GTP + Cytidine <-> GDP + CMP + H+  (cytosol)
   Genes: lpl:lp_1562

42. CARBPSYN-RXN (rxn38060_c), EC 6.3.5.5
   L-Glutamine + H2CO3 + H2O + 2 ATP -> Carbamoylphosphate + 2 ADP + Phosphate + L-Glutamate + 2 H+  (cytosol)
   Genes: lps:LPST_C2220 or haxi:HAALTHF_04080n or lpj:JDM1_1500 or lps:LPST_C0433 or lpj:JDM1_2166 or lps:LPST_C1426 or lps:LPST_C0434

43. ASPCARBTRANS-RXN (rxn35448_c), EC 2.1.3.2
   L-Aspartate + Carbamoylphosphate -> Phosphate + H+ + N-Carbamoyl-L-aspartate  (cytosol)
   Genes: lpl:lp_2703

44. Dihydroorotase (rxn35449_c), EC 3.5.2.3
   N-Carbamoyl-L-aspartate + H+ <-> S-Dihydroorotate + H2O  (cytosol)
   Genes: lps:LPST_C0203 or lps:LPST_C2222

45. (S)-Dihydroorotate:Nad+ Oxidoreductase (rxn01361_c), EC 1.3.1.14, 1.3.3.2
   NAD + S-Dihydroorotate <-> NADH + H+ + Orotate  (cytosol)
   Genes: lps:LPST_C2219

46. OPRT (rxn38243_c), EC 2.4.2.10
   Orotidylic acid + PPi + H+ <-> Orotate + PRPP  (cytosol)
   Genes: acou:A5CBH24_14940 or lps:LPST_C2217

47. ATP:UDP phosphotransferase (rxn33550_c), EC 2.7.4.6
   UDP + ATP <-> ADP + UTP  (cytosol)
   Genes: lps:LPST_C0196

48. CTP synthase (rxn33242_c), EC 6.3.4.2
   UTP + H2O + ATP + L-Glutamine -> CTP + ADP + Phosphate + L-Glutamate + 2 H+  (cytosol)
   Genes: lpl:lp_0481

49. ATP:CDP phosphotransferase (rxn32981_c), EC 2.7.4.6
   CDP + ATP <-> ADP + CTP  (cytosol)
   Genes: lps:LPST_C0196

50. Utp:Ammonia Ligase (Adp-Forming) (rxn32058_c), EC 6.3.4.2
   ATP + NH3 + UTP -> ADP + Phosphate + CTP + 2 H+  (cytosol)
   Genes: lpl:lp_0481

51. Atp:2'-Deoxy-5-Hydroxymethylcytidine-5'-Diphosphate Phosphotransferase (rxn00107_c), EC 2.7.4.6
   2'-Deoxy-5-hydroxymethylcytidine-5'-diphosphate + ATP <-> 2'-Deoxy-5-hydroxymethylcytidine-5'-triphosphate + ADP  (cytosol)
   Genes: lps:LPST_C0196

52. 3-Hydroxypropionate:Nadp+ Oxidoreductase (rxn16149_c), EC 1.1.1.-, 1.1.1.298
   Hydracrylic acid + NADP <-> 3-Oxopropanoate + NADPH + H+  (cytosol)
   Genes: svl:Strvi_1364 or dav:DESACE_04070

53. (Z)-3-ureidoacrylate-peracid amidohydrolase (rxn16794_c), EC 3.5.1.-, 3.5.1.110
   (2Z)-3-(carbamoylamino)prop-2-eneperoxoic acid + H2O <-> (2Z)-3-aminoprop-2-eneperoxoic acid + H+ + Carbamate  (cytosol)
   Genes: hdh:G5B40_05715

54. Ureidoacrylate Amidohydrolase (rxn16826_c), EC 3.5.1.110
   (2Z)-3-(carbamoylamino)prop-2-enoate + H2O -> (2Z)-3-aminoprop-2-enoate + H+ + Carbamate  (cytosol)
   Genes: hdh:G5B40_05715

55. 2',3'-Cyclic UMP 3'-nucleotidohydrolase (rxn19341_c), EC 3.1.4.16
   2',3'-Cyclic UMP + H2O <-> 3'-UMP + H+  (cytosol)
   Genes: lps:LPST_C2780

56. 3'-nucleotidase (3'-UMP) (rxn17767_c), EC 3.1.3.6
   H2O + 3'-UMP -> Phosphate + Uridine  (cytosol)
   Genes: lps:LPST_C2780

57. 2',3'-Cyclic CMP 3'-nucleotidohydrolase (rxn19340_c), EC 3.1.4.16
   2',3'-Cyclic CMP + H2O <-> 3'-CMP + H+  (cytosol)
   Genes: lps:LPST_C2780

58. 3'-nucleotidase (3'-cMP) (rxn17766_c), EC 3.1.3.6
   H2O + 3'-CMP -> Phosphate + Cytidine  (cytosol)
   Genes: lps:LPST_C2780

59. P1,P4-Bis(5'-Uridyl)-Tetraphosphate Uridylohydrolase (rxn00714_c), EC 3.6.1.17
   UppppU + H2O -> UTP + H+ + UMP  (cytosol)
   Genes: lko:ABN16_09235

60. Cytidylate Kinase (rxn27766_c), EC 2.7.4.14, 2.7.4.25
   ATP + CMP + H+ <-> ADP + CDP  (cytosol)
   Genes: lpl:lp_1883

61. ODCase (rxn38244_c), EC 4.1.1.23
   H+ + Orotidylic acid -> CO2 + UMP  (cytosol)
   Genes: lpl:lp_2698

62. 5-Methylcytosine aminohydrolase (rxn01025_c), EC 3.5.4.1
   5-Methylcytosine + H2O + H+ <-> Thymine + NH3  (cytosol)
   Genes: sfa:Sfla_2548

63. Cytosine aminohydrolase (rxn00717_c), EC 3.5.4.1
   Cytosine + H2O + H+ -> NH3 + Uracil  (cytosol)
   Genes: sfa:Sfla_2548